iMK_draft06 (jdtibochab/sensitivityAnalysis): Cofactor biosynthesis: Riboflavin biosynthesis
Organism: an organism or community that the file does not name
10 reactions and 15 genes.
The model file names no subsystems; reactions are grouped by the subsystem or pathway that their identifiers have in BiGG, VMH, KEGG or MetaCyc, so a group may be only a fragment of its pathway.

reaction | equation | compartment | EC | gene rule | PMID
GTP cyclohydrolase II | GTP C10H12N5O14P3 + 3 H2O → 2,5-Diamino-6-(ribosylamino)-4-(3H)-pyrimidinone 5'-phosphate + Diphosphate + Formate + 2 H+ | chloroplast | - | CylT004179-RA or CylT007494-RA or CylT013767-RA or CylT017698-RA or CylT026562-RA | -
Diaminohydroxyphosphoribosylaminopyrimidine deaminase | 2,5-Diamino-6-(ribosylamino)-4-(3H)-pyrimidinone 5'-phosphate + H+ + H2O → 5-Amino-6-(5'-phosphoribosylamino)uracil + Ammonium | chloroplast | - | CylT009874-RA | -
5-amino-6-(5-phosphoribitylamino)uracil:NADP+ 1'-oxidoreductase | 5-Amino-6-(5'-phosphoribosylamino)uracil + H+ + NADPH → 5-Amino-6-(5'-phosphoribitylamino)uracil + NADP+ | chloroplast | 1.1.1.193 | CylT009874-RA | -
5-Amino-6-(1-D-ribitylamino)uracil synthase | 5-Amino-6-(5'-phosphoribitylamino)uracil + H2O → 4-(1-D-Ribitylamino)-5-aminouracil + Phosphate | chloroplast | 3.1.3.-, 3.1.3.104 | CylT012280-RA | -
3,4-Dihydroxy-2-butanone-4-phosphate synthase | D-Ribulose 5-phosphate → 3,4-dihydroxy-2-butanone 4-phosphate + Formate + H+ | chloroplast | 4.1.99.12 | CylT004179-RA or CylT007494-RA or CylT013767-RA or CylT017698-RA or CylT026562-RA | -
Riboflavin synthase | 2 6,7-Dimethyl-8-(1-D-ribityl)lumazine → 4-(1-D-Ribitylamino)-5-aminouracil + Riboflavin C17H20N4O6 | chloroplast | - | CylT007900-RA or CylT023732-RA | -
FAD reductase (NADPH) | FAD + H+ + NADPH → FADH2 + NADP+ | chloroplast | - | CylT003283-RA | -
FAD diphosphatase | FAD + H2O → AMP C10H12N5O7P + FMN C17H19N4O9P + 2 H+ | chloroplast | 3.6.1.18, 3.6.1.9 | CylT020483-RA | -
FMN adenylyltransferase | ATP C10H12N5O13P3 + FMN C17H19N4O9P + H+ → Diphosphate + FAD | chloroplast | 2.7.7.2 | CylT016074-RA | -
Riboflavin kinase | ATP C10H12N5O13P3 + Riboflavin C17H20N4O6 → ADP C10H12N5O10P2 + H+ + FMN C17H19N4O9P | cytosol | 2.7.1.26 | CylT006129-RA or CylT021934-RA or CylT027092-RA | -

Genes: CylT004179-RA, CylT007494-RA, CylT013767-RA, CylT017698-RA, CylT026562-RA, CylT009874-RA, CylT012280-RA, CylT007900-RA, CylT023732-RA, CylT016074-RA, CylT003283-RA, CylT020483-RA, CylT006129-RA, CylT021934-RA, CylT027092-RA